Cardiolipin Biosynthesis CL(a-13:0/i-12:0/i-14:0/i-16:0)[rac] (SMP0553302)

Organism: Bos taurus
Category: Metabolite Pathway / Metabolic
Propagated by homology from SMP0375635

Summary:
Cardiolipin (CL) is an important component of the inner mitochondrial membrane where it constitutes about 20% of the total lipid composition. It is essential for the optimal function of numerous enzymes that are involved in mitochondrial energy metabolism (Wikipedia). Cardiolipin biosynthesis occurs mainly in the mitochondria, but there also exists an alternative synthesis route for CDP-diacylglycerol that takes place in the endoplasmic reticulum. This second route may supplement this pathway. All membrane-localized enzymes are coloured dark green in the image. First, dihydroxyacetone phosphate (or glycerone phosphate) from glycolysis is used by the cytosolic enzyme glycerol-3-phosphate dehydrogenase [NAD(+)] to synthesize sn-glycerol 3-phosphate. Second, the mitochondrial outer membrane enzyme glycerol-3-phosphate acyltransferase esterifies an acyl-group to the sn-1 position of sn-glycerol 3-phosphate to form 1-acyl-sn-glycerol 3-phosphate (lysophosphatidic acid or LPA). Third, the enzyme 1-acyl-sn-glycerol-3-phosphate acyltransferase converts LPA into phosphatidic acid (PA or 1,2-diacyl-sn-glycerol 3-phosphate) by esterifying an acyl-group to the sn-2 position of the glycerol backbone. PA is then transferred to the inner mitochondrial membrane to continue cardiolipin synthesis. Fourth, magnesium-dependent phosphatidate cytidylyltransferase catalyzes the conversion of PA into CDP-diacylglycerol. Fifth, CDP-diacylglycerol--glycerol-3-phosphate 3-phosphatidyltransferase synthesizes phosphatidylglycerophosphate (PGP). Sixth, phosphatidylglycerophosphatase and protein-tyrosine phosphatase dephosphorylates PGP to form phosphatidylglycerol (PG). Last, cardiolipin synthase catalyzes the synthesis of cardiolipin by transferring a phosphatidyl group from a second CDP-diacylglycerol to PG. It requires a divalent metal cation cofactor.

Proteins:
Glycerol-3-phosphate dehydrogenase [NAD(+)], cytoplasmic (GPD1, Q5EA88); Glycerol-3-phosphate dehydrogenase [NAD(+)], cytoplasmic (GPD1, Q2HJE6); Phosphatidate cytidylyltransferase 2 (CDS2, A0JNC1); CDP-diacylglycerol--glycerol-3-phosphate 3-phosphatidyltransferase, mitochondrial (PGS1, Q2KJ28); Glycerol-3-phosphate acyltransferase; 1-Acyl-sn-glycerol-3-phosphate acyltransferase epsilon; Phosphatidylglycerophosphatase and protein-tyrosine phosphatase 1; Cardiolipin synthase

Genes in the diagram:
GPAM, AGPAT4, PTPMT1, CRLS1

Metabolites:
Anteisotridecanoyl-CoA; CDP-DG(a-13:0/i-12:0); CDP-DG(i-14:0/i-16:0); Coenzyme A; Cytidine monophosphate; Cytidine triphosphate; Dihydroxyacetone phosphate; Glycerol 3-phosphate; Hydrogen Ion; Isododecanoyl-CoA; LysoPA(a-13:0/0:0); NAD; NADH; PA(a-13:0/i-12:0); PG(16:0/16:0); PGP(a-13:0/i-12:0); Phosphate; Pyrophosphate; Water

Reactions among these elements:
1. Dihydroxyacetone phosphate + NADH => Glycerol 3-phosphate + NAD; catalysed by Glycerol-3-phosphate dehydrogenase [NAD(+)], cytoplasmic (GPD1)
2. Anteisotridecanoyl-CoA + Glycerol 3-phosphate => Coenzyme A + LysoPA(a-13:0/0:0); catalysed by Glycerol-3-phosphate acyltransferase
3. LysoPA(a-13:0/0:0) + Isododecanoyl-CoA => PA(a-13:0/i-12:0) + Coenzyme A; catalysed by 1-Acyl-sn-glycerol-3-phosphate acyltransferase epsilon
4. Cytidine triphosphate + PA(a-13:0/i-12:0) => Pyrophosphate + CDP-DG(a-13:0/i-12:0); catalysed by Phosphatidate cytidylyltransferase 2
5. CDP-DG(a-13:0/i-12:0) + Glycerol 3-phosphate => PGP(a-13:0/i-12:0) + Cytidine monophosphate; catalysed by CDP-diacylglycerol--glycerol-3-phosphate 3-phosphatidyltransferase, mitochondrial

References:
PMID 16305752, PMID 16276094, PMID 19393038